Fluorobenzoate degradation in an organism or community that the file does not name
Subsystem of 1496.3131.PATRIC.KEGGprot.bhi (csbl/cdifficile_diet_interactions), a genome-scale metabolic model of an organism or community that the file does not name. It holds 3 reactions and 3 genes.
The model file names no subsystems; reactions are grouped by the subsystem or pathway that their identifiers have in BiGG, VMH, KEGG or MetaCyc, so a group may be only a fragment of its pathway.
Gene identifiers with a prefix, such as pla:Plav_2252, appear to be sequence matches in KEGG and can belong to other species.

- 5-Fluoromuconolactone + H2O ⇌ F- + 2 H+ + Maleylacetate in the cytosol. 5-fluoromuconolactone lactonohydrolase (EC 3.1.1.45), encoded by pla:Plav_2252 or mgy:MGMSRv2__3679.
- 4-Fluoromuconolactone + H2O ⇌ 2 H+ + F- + Maleylacetate in the cytosol. 4-fluoromuconolactone lactonohydrolase (EC 3.1.1.45), encoded by pla:Plav_2252 or mgy:MGMSRv2__3679.
- 4-Fluoromuconolactone → 3-Fluoro-cis,cis-muconate + H+ in the cytosol. 4-fluoromuconolactone lyase (decyclizing) (EC 5.5.1.1), encoded by pdx:Psed_0821.

Genes: pla:Plav_2252, mgy:MGMSRv2__3679, pdx:Psed_0821